Sulfur metabolism in Edwardsiella tarda C07 087
Subsystem of AGORA2 Edwardsiella tarda C07 087, a genome-scale metabolic model of Edwardsiella tarda C07 087, version 2.01. It holds 8 reactions and 13 genes.

1. S-Alkyl-L-cysteine S-oxide alkyl-sulfenate-lyase (ACOASL)
   S-Alkyl-L-cysteine S-oxide <=> 2-aminoacrylic acid + Alkyl sulfenate  (cytosol)
   Genes: WP_041692723.1 or WP_012848765.1 or ETAC_RS05060

2. thiol-containing-reductant:hydroperoxide oxidoreductase (H2O2OR)
   2 Aryl thiol + Hydroperoxide <=> H2O + alcohol + Oxidized thiol-containing reductant (R-S-S-R)  (cytosol)
   Genes: L1P05_RS04685 [WP_012847820.1] or bcp [WP_015461166.1]

3. 2-mercaptoethanesulfonate,acetoacetate:NADP+ oxidoreductase (MESAAOR)
   Acetoacetate + Coenzyme M + NADP+ <=> CO2 + NADPH + 2-(2-Oxopropylthio)ethanesulfonate  (cytosol)
   Genes: trxB [WP_012849033.1]

4. S-Methyl-3-phospho-1-thio-D-glycerate phosphohydrolase (MPTGPH)
   H2O + S-Methyl-3-phospho-1-thio-D-glycerate <=> H+ + S-Methyl-1-thio-D-glycerate + phosphate  (cytosol)
   Genes: WP_015462424.1 or ETAC_RS15595

5. 3-Phosphoadenylylsulfate:triglucosyl-1-O-alkyl-2-O-acylglycerol 6-sulfotransferase (TGAAGST)
   alpha-D-Glucosyl-1,6-alpha-D-glucosyl-1,6-alpha-D-glucosyl-1,3-1-O- alkyl-2-O-acylglycerol + Phosphoadenosine phosphosulfate <=> 6-Sulfo-alpha-D-glucosyl-1,6-alpha-D-glucosyl-1,6-alpha-D-glucosyl- 1,3-1-O-alkyl-2-O-acylglycerol + H+ + adenosine 3,5-bismonophosphate(4-)  (cytosol)
   Genes: WP_015461419.1 or WP_015460898.1

6. Thiosulfate Sulfurtransferase (THSFST), EC 2.8.1.1
   hydrogen cyanide + thiosulfate(2-) <=> H+ + Sulfite + thiocyanate  (cytosol)
   Genes: ETAC_RS15880

7. thiocyanate aminohydrolase (TCAH)
   H2O + 2 H+ + thiocyanate <=> Carbonyl sulfide + Ammonium  (cytosol)
   Genes: ETAC_RS10235

8. Thioredoxin reductase (EC 1.8.1.9) (TRDRr)
   H+ + NADPH + Oxidized thioredoxin <=> NADP+ + Reduced thioredoxin  (cytosol)
   Genes: ETAC_RS10415